AGORA2 Escherichia coli CB7326: CoA synthesis
Organism: Escherichia coli CB7326
13 reactions and 12 genes.

1. ATP:Pantothenate 4-Phosphotransferase, EC 2.7.1.33
   ATP + pantetheine ⇌ ADP + H+ + Pantetheine 4-phosphate  (cytosol)
   Genes: 1005559.3.4864_7.peg

2. Phosphopantetheine Adenylyltransferase (Ec 2.7.7.3)
   ATP + H+ + Pantetheine 4-phosphate → Dephospho-CoA + Diphosphate  (cytosol)
   Genes: 1005559.3.4466_15.peg

3. Dephospho Coenzyme A Kinase, EC 2.7.1.24
   ATP + Dephospho-CoA → ADP + CoA + H+  (cytosol)
   Genes: 1005559.3.83_12.peg

4. 2 dehydropantoate formaldehyde lyase 3 methyl 2 oxobutanoate forming
   2-Dehydropantoate ⇌ 3-methyl-2-oxobutanoate + formaldehyde  (cytosol)
   Genes: ECCB7326_RS25575

5. 3-methyl-2-oxobutanoate hydroxymethyltransferase, EC 2.1.2.11
   3-methyl-2-oxobutanoate + H2O + 5,10-Methylenetetrahydrofolate → 2-Dehydropantoate + 5,6,7,8-Tetrahydrofolate  (cytosol)
   Genes: 1005559.3.119.peg

6. 2-dehydropantoate 2-reductase, EC 1.1.1.169
   2-Dehydropantoate + H+ + NADPH → NADP+ + (R)-Pantoate  (cytosol)
   Genes: 1005559.3.480.peg

7. pantothenate synthase, EC 6.3.2.1
   beta-alanine + ATP + (R)-Pantoate → AMP + H+ + (R)-Pantothenate + Diphosphate  (cytosol)
   Genes: 1005559.3.118.peg

8. Pantothenate Kinase, EC 2.7.1.33
   ATP + (R)-Pantothenate → D-4-Phosphopantothenate + ADP + H+  (cytosol)
   Genes: 1005559.3.4864_7.peg

9. Phosphopantothenate-Cysteine Ligase, EC 6.3.2.-, 6.3.2.5
   D-4-Phosphopantothenate + ATP + L-cysteine → N-((R)-4-Phosphopantothenoyl)-L-cysteine + AMP + H+ + Diphosphate  (cytosol)
   Genes: ECCB7326_RS23315

10. Phosphopantothenoylcysteine Decarboxylase, EC 4.1.1.36
   N-((R)-4-Phosphopantothenoyl)-L-cysteine + H+ → CO2 + Pantetheine 4-phosphate  (cytosol)
   Genes: 1005559.3.4471.peg

11. (R)-4-Phosphopantothenate:L-Cysteine Ligase Ec:6.3.2.5
   D-4-Phosphopantothenate + CTP + L-cysteine → N-((R)-4-Phosphopantothenoyl)-L-cysteine + CMP + H+ + Diphosphate  (cytosol)
   Genes: 1005559.3.4471.peg

12. acyl-carrier protein synthase, EC 2.7.8.7
   apoprotein + CoA → acyl carrier protein + H+ + adenosine 3,5-bismonophosphate(4-)  (cytosol)
   Genes: ECCB7326_RS06380 or ECCB7326_RS17695

13. [acyl-carrier-protein] phosphodiesterase, EC 3.1.4.14
   acyl carrier protein + H2O → apoprotein + H+ + Pantetheine 4-phosphate  (cytosol)
   Genes: ECCB7326_RS02300